One subsystem of ccme_p (ZOROLOLO/Chroococcidiopsis_GEM), a genome-scale metabolic model of an organism or community that the file does not name: 15 reactions and 2 genes.

1. Adenosine:phosphate alpha-D-ribosyltransferase, EC 2.4.2.1
   Phosphate + Adenosine <-> Adenine + Ribose 1-phosphate  (cytosol)
   Genes: NZ_CP083761_1_146
   KEGG R01561; MetaNetX MNXR103343

2. AMP:diphosphate phospho-D-ribosyltransferase, EC 2.4.2.7
   PRPP + Adenine -> PPi + H+ + AMP  (cytosol)
   Genes: NZ_CP083761_1_4988
   KEGG R00190; MetaNetX MNXR95482

3. Deoxyadenosine:orthophosphate ribosyltransferase, EC 2.4.2.1
   Phosphate + Deoxyadenosine <-> Adenine + deoxyribose-1-phosphate  (cytosol)
   Genes: NZ_CP083761_1_146
   KEGG R02557; MetaNetX MNXR103344

4. Deoxyguanosine:orthophosphate ribosyltransferase, EC 2.4.2.1
   Phosphate + Deoxyguanosine <-> Guanine + deoxyribose-1-phosphate  (cytosol)
   Genes: NZ_CP083761_1_146
   KEGG R01969; MetaNetX MNXR103346

5. GMP:diphosphate 5-phospho-alpha-D-ribosyltransferase, EC 2.4.2.7
   PRPP + Guanine -> PPi + H+ + GMP  (cytosol)
   Genes: NZ_CP083761_1_4988
   KEGG R01229; MetaNetX MNXR100409

6. guanosine:phosphate alpha-D-ribosyltransferase, EC 2.4.2.1
   Phosphate + Guanosine <-> Ribose 1-phosphate + Guanine  (cytosol)
   Genes: NZ_CP083761_1_146
   KEGG R02147; MetaNetX MNXR103345

7. inosine:phosphate alpha-D-ribosyltransferase, EC 2.4.2.1
   Phosphate + Inosine <-> Ribose 1-phosphate + HYXN  (cytosol)
   Genes: NZ_CP083761_1_146
   KEGG R01863; MetaNetX MNXR103347

8. Deoxyinosine:orthophosphate ribosyltransferase, EC 2.4.2.1
   Phosphate + Deoxyinosine <-> HYXN + deoxyribose-1-phosphate  (cytosol)
   Genes: NZ_CP083761_1_146
   KEGG R02748; MetaNetX MNXR103348

9. deoxyuridine:orthophosphate 2-deoxy-D-ribosyltransferase, EC 2.4.2.1
   Phosphate + Deoxyuridine <-> Uracil + deoxyribose-1-phosphate  (cytosol)
   Genes: NZ_CP083761_1_146
   KEGG R02484; MetaNetX MNXR97818

10. purine-nucleoside:phosphate ribosyltransferase, EC 2.4.2.1
   Phosphate + Nebularine <-> Ribose 1-phosphate + Purine  (cytosol)
   Genes: NZ_CP083761_1_146
   KEGG R08368; MetaNetX MNXR103350

11. N-Ribosylnicotinamide:orthophosphate ribosyltransferase, EC 2.4.2.1
   Phosphate + N-Ribosylnicotinamide -> H+ + Ribose 1-phosphate + Nicotinamide  (cytosol)
   Genes: NZ_CP083761_1_146
   KEGG R02294; MetaNetX MNXR103048

12. Nicotinate D-ribonucleoside:orthophosphate ribosyltransferase, EC 2.4.2.1
   Phosphate + Nicotinate D-ribonucleoside -> H+ + Ribose 1-phosphate + Niacin  (cytosol)
   Genes: NZ_CP083761_1_146
   KEGG R02295; MetaNetX MNXR102011

13. Xanthosine:orthophosphate ribosyltransferase, EC 2.4.2.1
   Phosphate + Xanthosine -> Ribose 1-phosphate + XAN  (cytosol)
   Genes: NZ_CP083761_1_146
   KEGG R02297; MetaNetX MNXR103349

14. 1-(5'-Phosphoribosyl)-5-amino-4-imidazolecarboxamide:pyrophosphate phosphoribosyltransferase, EC 2.4.2.7
   PRPP + 5-Amino-4-imidazolecarboxyamide -> PPi + H+ + AICAR  (cytosol)
   Genes: NZ_CP083761_1_4988
   KEGG R04378; MetaNetX MNXR95483

15. adenine phosphoribosyltransferase, EC 2.4.2.7
   PPi + H+ + AICAR <-> PRPP + C04051  (cytosol)
   Genes: NZ_CP083761_1_4988
   KEGG R04378; MetaNetX MNXR95483

Subsystem: adenine and adenosine salvage I